adenosine deoxyribonucleotides de novo biosynthesis in an organism or community that the file does not name
Subsystem of filtered-Reactions.tbl (DriesClose/Validation-PaRMMoSaHN), a genome-scale metabolic model of an organism or community that the file does not name. It holds 5 reactions and 2 genes.

1. 2'-Deoxyadenosine 5'-diphosphate:oxidized-thioredoxin 2'-oxidoreductase, EC 1.17.4.1
   ADP + trdrd → H2O + dADP + trdox  (cytosol)
   Genes: EABAIN_05545 and EABAIN_05550

2. 2'-Deoxyribonucleoside diphosphate:oxidized-thioredoxin 2'-oxidoreductase, EC 1.17.4.1
   H2O + trdox + 2'-Deoxyribonucleoside diphosphate ⇌ trdrd + Ribonucleoside diphosphate  (cytosol)
   Genes: EABAIN_05545 and EABAIN_05550

3. 2'-Deoxyguanosine 5'-diphosphate:oxidized-thioredoxin 2'-oxidoreductase, EC 1.17.4.1
   GDP + trdrd → H2O + dGDP + trdox  (cytosol)
   Genes: EABAIN_05545 and EABAIN_05550

4. 2'-Deoxyuridine 5'-diphosphate:oxidized-thioredoxin 2'-oxidoreductase, EC 1.17.4.1
   UDP + trdrd → H2O + dUDP + trdox  (cytosol)
   Genes: EABAIN_05545 and EABAIN_05550

5. 2'-Deoxycytidine diphosphate:oxidized-thioredoxin 2'-oxidoreductase, EC 1.17.4.1
   CDP + trdrd → H2O + dCDP + trdox  (cytosol)
   Genes: EABAIN_05545 and EABAIN_05550

Genes: EABAIN_05545, EABAIN_05550